1261068.4 (emmamglass/bacterialvaginosis_interactions): Riboflavin metabolism
Organism: Gardnerella vaginalis JCP8151B
5 reactions and 4 genes.
The model file names no subsystems; reactions are grouped by the subsystem or pathway that their identifiers have in BiGG, VMH, KEGG or MetaCyc, so a group may be only a fragment of its pathway.
Gene identifiers with a prefix, such as clt:CM240_0372, appear to be sequence matches in KEGG and can belong to other species.

- 5-Amino-6--5-phosphoribitylaminouracil + H2O => 4--1-D-Ribitylamino-5-aminouracil + Phosphate in the cytosol. 5-amino-6-(5-phosphoribitylamino)uracil phosphatase (EC 3.1.3.-, 3.1.3.104), encoded by clt:CM240_0372.
- FAD + H2O => FMN + AMP + 2 H+ in the cytosol. FAD nucleotidohydrolase (EC 3.6.1.18, 3.6.1.9), no gene assigned.
- Riboflavin + ATP <=> FMN + ADP in the cytosol. ATP:riboflavin 5'-phosphotransferase (EC 2.7.1.26), encoded by sbr:SY1_23010 or gvg:HMPREF0421_20346 or pra:PALO_10240.
- ATP + FMN => FAD + PPi in the cytosol. ATP:FMN adenylyltransferase (EC 2.7.7.2), encoded by sbr:SY1_23010 or gvg:HMPREF0421_20346.
- H2O + FMN => Phosphate + H+ + Riboflavin in the cytosol. Fmn Hydrolase (EC 3.1.3.-, 3.1.3.102, 3.1.3.2), encoded by pra:PALO_10240.